One subsystem of GCA_000011065.1 (dienerlab/2026_strain_course), a genome-scale metabolic model of an organism or community that the file does not name: 5 reactions and 1 gene.

1. GTP 7,8-8,9-dihydrolase, EC 3.5.4.16
   H2O + GTP → 2 H+ + Formate + 7,8-Dihydroneopterin 3'-triphosphate  (cytosol)
   Genes: AE015928_1_4034
   KEGG R00424; MetaNetX MNXR100453

2. formamidopyrimidine nucleoside triphosphate amidohydrolase, EC 3.5.4.16
   H2O + Formamidopyrimidine nucleoside triphosphate ⇌ H+ + Formate + 2,5-Diaminopyrimidine nucleoside triphosphate  (cytosol)
   Genes: AE015928_1_4034
   MetaNetX MNXR105382

3. 2,5-Diaminopyrimidine nucleoside triphosphate mutase, EC 3.5.4.16
   2,5-Diaminopyrimidine nucleoside triphosphate ⇌ 2,5-Diamino-6-(5'-triphosphoryl-3',4'-trihydroxy-2'-oxopentyl)- amino-4-oxopyrimidine  (cytosol)
   Genes: AE015928_1_4034
   KEGG R05048; MetaNetX MNXR105383

4. 2-Amino-4-hydroxy-6-(erythro-1,2,3-trihydroxypropyl) dihydropteridine triphosphate hydrolase, EC 3.5.4.16
   2,5-Diamino-6-(5'-triphosphoryl-3',4'-trihydroxy-2'-oxopentyl)- amino-4-oxopyrimidine → H2O + 7,8-Dihydroneopterin 3'-triphosphate  (cytosol)
   Genes: AE015928_1_4034
   KEGG R04639; MetaNetX MNXR105370

5. GTP 8,9-hydrolase, EC 3.5.4.16
   H2O + GTP → H+ + Formamidopyrimidine nucleoside triphosphate  (cytosol)
   Genes: AE015928_1_4034
   MetaNetX MNXR105308

Subsystem: tetrahydromonapterin biosynthesis